Path2Models BMID000000140212: Arachidonic acid metabolism
Organism: Vibrio splendidus (strain LGP32)
3 reactions and 2 genes.
The model assigns no subsystems; reactions are grouped by the KEGG pathway of their KEGG reaction, so a group may be only a fragment of its pathway. Arrows are two-way because the pipeline did not curate directions.

1. Glutathione: 15-HPETE oxidoreductase, EC 1.11.1.9
   15(S)-HPETE(1-) + 2 glutathione ⇌ glutathione disulfide(2-) + H2O + 15(S)-HETE(1-)  (intracellular)
   Genes: VS_2146

2. Glutathione: 5-HPETE oxidoreductase, EC 1.11.1.9
   2 glutathione + 5(S)-HPTE ⇌ glutathione disulfide(2-) + H2O + 5-hydroxy-6E,8Z,11Z,14Z-icosatetraenoate  (intracellular)
   Genes: VS_2146

3. (5-Glutamyl)-peptide:amino-acid 5-glutamyltransferase, EC 2.3.2.2
   H(+) + an L-amino acid + leukotriene C4 ⇌ 5-L-glutamyl amino acid + leukotriene D4  (intracellular)
   Genes: VS_3081